I46 (AGStecher/OMM12-Resource), a genome-scale metabolic model of [Clostridium] innocuum: subsystems with one or two reactions (part 2 of 3)

mannitol degradation II
1. D-mannose-6-phosphate aldose-ketose-isomerase, EC 5.3.1.8
   D-mannose-6-phosphate ⇌ D-fructose-6-phosphate  (cytosol)
   Genes: QQR25220_1
2. D-mannose-6-phosphate aldose-ketose-isomerase, EC 5.3.1.8
   D-mannose-6-phosphate ⇌ 6-O-phosphonato-beta-D-fructofuranose  (cytosol)
   Genes: QQR25220_1

mannitol biosynthesis
1. D-mannose-6-phosphate aldose-ketose-isomerase, EC 5.3.1.8
   D-mannose-6-phosphate ⇌ D-fructose-6-phosphate  (cytosol)
   Genes: QQR25220_1
2. D-mannose-6-phosphate aldose-ketose-isomerase, EC 5.3.1.8
   D-mannose-6-phosphate ⇌ 6-O-phosphonato-beta-D-fructofuranose  (cytosol)
   Genes: QQR25220_1

PWY3O-1743
1. D-mannose-6-phosphate aldose-ketose-isomerase, EC 5.3.1.8
   D-mannose-6-phosphate ⇌ D-fructose-6-phosphate  (cytosol)
   Genes: QQR25220_1
2. D-mannose-6-phosphate aldose-ketose-isomerase, EC 5.3.1.8
   D-mannose-6-phosphate ⇌ 6-O-phosphonato-beta-D-fructofuranose  (cytosol)
   Genes: QQR25220_1

urea degradation I
1. Urea:carbon-dioxide ligase (ADP-forming), EC 6.3.4.6, 3.5.1.45
   ATP + H2CO3 + Urea → Phosphate + H+ + ADP + Allophanate  (cytosol)
   Genes: QQR25984_1 or QQR25990_1
2. Urea carboxylase, EC 6.3.4.6, 3.5.1.45
   H2O + CO2 + ATP + Urea → Phosphate + 2 H+ + ADP + Allophanate  (cytosol)
   Genes: QQR25984_1 or QQR25990_1

L-cysteine degradation II
1. L-Cysteine hydrogen-sulfide-lyase (deaminating; pyruvate-forming), EC 4.4.1.13, 4.4.1.6, 4.4.1.8
   H2O + L-Cysteine → H+ + Pyruvate + NH3 + H2S  (cytosol)
   Genes: QQR25940_1 or QQR26021_1 or QQR27932_1

3-oxoadipate degradation
1. Succinyl-CoA:acetyl-CoA C-acyltransferase, EC 2.3.1.9, 2.3.1.16
   CoA + 3-Oxoadipyl-CoA → Acetyl-CoA + Succinyl-CoA  (cytosol)
   Genes: QQR26025_1 or QQR26026_1

4-methylcatechol degradation (ortho cleavage)
1. Succinyl-CoA:acetyl-CoA C-acyltransferase, EC 2.3.1.9, 2.3.1.16
   CoA + 3-Oxoadipyl-CoA → Acetyl-CoA + Succinyl-CoA  (cytosol)
   Genes: QQR26025_1 or QQR26026_1

trehalose degradation I (low osmolarity)
1. alpha,alpha-Trehalose-6-phosphate phosphoglucohydrolase, EC 3.2.1.93
   H2O + Trehalose 6-phosphate → D-Glucose + D-glucose-6-phosphate  (cytosol)
   Genes: QQR28236_1
2. R06113, EC 3.2.1.93
   H2O + Trehalose 6-phosphate → beta-D-Glucose + beta-D-Glucose 6-phosphate  (cytosol)
   Genes: QQR28236_1

CDP-diacylglycerol biosynthesis II
1. sn-Glycerol-3-phosphate:NAD+ 2-oxidoreductase, EC 1.1.1.94
   H+ + NADH + Glycerone-phosphate → NAD + Glycerol-3-phosphate  (cytosol)
   Genes: QQR24913_1 or QQR26423_1
2. sn-Glycerol-3-phosphate:NADP+ 2-oxidoreductase, EC 1.1.1.94
   H+ + NADPH + Glycerone-phosphate → NADP + Glycerol-3-phosphate  (cytosol)
   Genes: QQR24913_1 or QQR26423_1

CDP-diacylglycerol biosynthesis I
1. sn-Glycerol-3-phosphate:NAD+ 2-oxidoreductase, EC 1.1.1.94
   H+ + NADH + Glycerone-phosphate → NAD + Glycerol-3-phosphate  (cytosol)
   Genes: QQR24913_1 or QQR26423_1
2. sn-Glycerol-3-phosphate:NADP+ 2-oxidoreductase, EC 1.1.1.94
   H+ + NADPH + Glycerone-phosphate → NADP + Glycerol-3-phosphate  (cytosol)
   Genes: QQR24913_1 or QQR26423_1

CDP-diacylglycerol biosynthesis III
1. sn-Glycerol-3-phosphate:NAD+ 2-oxidoreductase, EC 1.1.1.94
   H+ + NADH + Glycerone-phosphate → NAD + Glycerol-3-phosphate  (cytosol)
   Genes: QQR24913_1 or QQR26423_1
2. sn-Glycerol-3-phosphate:NADP+ 2-oxidoreductase, EC 1.1.1.94
   H+ + NADPH + Glycerone-phosphate → NADP + Glycerol-3-phosphate  (cytosol)
   Genes: QQR24913_1 or QQR26423_1

glycerol-3-phosphate shuttle
1. sn-Glycerol-3-phosphate:NAD+ 2-oxidoreductase, EC 1.1.1.94
   H+ + NADH + Glycerone-phosphate → NAD + Glycerol-3-phosphate  (cytosol)
   Genes: QQR24913_1 or QQR26423_1

phosphatidate biosynthesis (yeast)
1. sn-Glycerol-3-phosphate:NAD+ 2-oxidoreductase, EC 1.1.1.94
   H+ + NADH + Glycerone-phosphate → NAD + Glycerol-3-phosphate  (cytosol)
   Genes: QQR24913_1 or QQR26423_1

glycerol degradation I
1. ATP:glycerol 3-phosphotransferase, EC 2.7.1.30
   ATP + Glycerol → H+ + ADP + Glycerol-3-phosphate  (cytosol)
   Genes: QQR26720_1

L-cysteine degradation III
1. L-Cysteine:2-oxoglutarate aminotransferase, EC 2.6.1.1
   2-Oxoglutarate + L-Cysteine ⇌ L-Glutamate + Mercaptopyruvate  (cytosol)
   Genes: QQR28024_1

L-cysteine biosynthesis VIII (Thermococcus kodakarensis)
1. O3-acetyl-L-serine:hydrogen-sulfide 2-amino-2-carboxyethyltransferase, EC 2.5.1.47
   O-Acetyl-L-serine + H2S → Acetate + L-Cysteine  (cytosol)
   Genes: QQR25275_1 or QQR25909_1

PWY3
1. L-cysteinylglycine dipeptidase, EC 3.4.13.18
   H2O + Cys-Gly → Glycine + L-Cysteine  (cytosol)
   Genes: QQR24659_1 or QQR25808_1
2. rxn12003, EC 3.4.11.1, 3.4.1.1
   H2O + R-S-Cysteinylglycine ⇌ H+ + Glycine + R-S-Alanine  (cytosol)
   Genes: QQR24659_1

putrescine degradation I
1. 3-aminopropanal:NAD+ oxidoreductase, EC 1.2.1.3, 1.1.1.70
   2 H+ + NADH + beta-Alanine ⇌ H2O + NAD + 3-Aminopropanal  (cytosol)
   Genes: QQR27115_1
2. 4-aminobutanal:NAD+ 1-oxidoreductase, EC 1.2.1.3, 1.1.1.70
   H2O + NAD + 4-Aminobutanal → 2 H+ + NADH + GABA  (cytosol)
   Genes: QQR27115_1

L-lysine degradation I
1. 3-aminopropanal:NAD+ oxidoreductase, EC 1.2.1.3, 1.1.1.70
   2 H+ + NADH + beta-Alanine ⇌ H2O + NAD + 3-Aminopropanal  (cytosol)
   Genes: QQR27115_1
2. 4-aminobutanal:NAD+ 1-oxidoreductase, EC 1.2.1.3, 1.1.1.70
   H2O + NAD + 4-Aminobutanal → 2 H+ + NADH + GABA  (cytosol)
   Genes: QQR27115_1

putrescine degradation IV
1. 3-aminopropanal:NAD+ oxidoreductase, EC 1.2.1.3, 1.1.1.70
   2 H+ + NADH + beta-Alanine ⇌ H2O + NAD + 3-Aminopropanal  (cytosol)
   Genes: QQR27115_1
2. 4-aminobutanal:NAD+ 1-oxidoreductase, EC 1.2.1.3, 1.1.1.70
   H2O + NAD + 4-Aminobutanal → 2 H+ + NADH + GABA  (cytosol)
   Genes: QQR27115_1

putrescine degradation V
1. 3-aminopropanal:NAD+ oxidoreductase, EC 1.2.1.3, 1.1.1.70
   2 H+ + NADH + beta-Alanine ⇌ H2O + NAD + 3-Aminopropanal  (cytosol)
   Genes: QQR27115_1
2. 4-aminobutanal:NAD+ 1-oxidoreductase, EC 1.2.1.3, 1.1.1.70
   H2O + NAD + 4-Aminobutanal → 2 H+ + NADH + GABA  (cytosol)
   Genes: QQR27115_1

L-lysine degradation X
1. 3-aminopropanal:NAD+ oxidoreductase, EC 1.2.1.3, 1.1.1.70
   2 H+ + NADH + beta-Alanine ⇌ H2O + NAD + 3-Aminopropanal  (cytosol)
   Genes: QQR27115_1
2. 4-aminobutanal:NAD+ 1-oxidoreductase, EC 1.2.1.3, 1.1.1.70
   H2O + NAD + 4-Aminobutanal → 2 H+ + NADH + GABA  (cytosol)
   Genes: QQR27115_1

glycine biosynthesis I
1. 5,10-Methylenetetrahydrofolate:glycine hydroxymethyltransferase, EC 2.1.2.1
   H2O + Glycine + 5-10-Methylenetetrahydrofolate ⇌ L-Serine + Tetrahydrofolate  (cytosol)
   Genes: QQR28141_1
2. 5,10-methylenetetrahydromethanopterin:glycine hydroxymethyltransferase, EC 2.1.2.1
   L-Serine + H4MPT → H2O + Glycine + 5,10-Methylenetetrahydromethanopterin  (cytosol)
   Genes: QQR28141_1 Closed in the default model.

glycine betaine degradation II (mammalian)
1. 5,10-Methylenetetrahydrofolate:glycine hydroxymethyltransferase, EC 2.1.2.1
   H2O + Glycine + 5-10-Methylenetetrahydrofolate ⇌ L-Serine + Tetrahydrofolate  (cytosol)
   Genes: QQR28141_1
2. 5,10-methylenetetrahydromethanopterin:glycine hydroxymethyltransferase, EC 2.1.2.1
   L-Serine + H4MPT → H2O + Glycine + 5,10-Methylenetetrahydromethanopterin  (cytosol)
   Genes: QQR28141_1 Closed in the default model.

pyrimidine nucleobases salvage I
1. UMP:diphosphate phospho-alpha-D-ribosyltransferase, EC 2.4.2.9
   PRPP + Uracil → PPi + H+ + UMP  (cytosol)
   Genes: QQR28127_1

glycerol degradation V
1. glycerol:NAD+ 2-oxidoreductase, EC 1.1.1.6
   NAD + Glycerol ⇌ H+ + NADH + Glycerone  (cytosol)
   Genes: QQR25134_1

glycerol degradation II
1. glycerol:NAD+ 2-oxidoreductase, EC 1.1.1.6
   NAD + Glycerol ⇌ H+ + NADH + Glycerone  (cytosol)
   Genes: QQR25134_1

PRPP biosynthesis
1. ATP:D-ribose-5-phosphate diphosphotransferase, EC 2.7.6.1
   ATP + ribose-5-phosphate → H+ + AMP + PRPP  (cytosol)
   Genes: QQR28241_1
2. ATP:D-ribose-5-phosphate diphosphotransferase, EC 2.7.6.1
   ATP + alpha-D-Ribose 5-phosphate → H+ + AMP + PRPP  (cytosol)
   Genes: QQR28241_1

pseudouridine degradation
1. uracil hydro-lyase (adding D-ribose 5-phosphate;pseudouridine-5'-phosphate-forming), EC 4.2.1.70
   Uracil + ribose-5-phosphate ⇌ H2O + Pseudouridine 5'-phosphate  (cytosol)
   Genes: QQR27956_1
2. uracil hydro-lyase (adding D-ribose 5-phosphate;pseudouridine-5'-phosphate-forming), EC 4.2.1.70
   Uracil + alpha-D-Ribose 5-phosphate ⇌ H2O + Pseudouridine 5'-phosphate  (cytosol)
   Genes: QQR27956_1

D-tagatose degradation
1. D-tagatose 1,6-bisphosphate D-glyceraldehyde-3-phosphate-lyase (glycerone-phosphate-forming), EC 4.1.2.40
   D-Tagatose 1,6-biphosphate ⇌ Glycerone-phosphate + Glyceraldehyde3-phosphate  (cytosol)
   Genes: QQR24535_1 and QQR25852_1

pyrimidine ribonucleosides salvage III
1. Uridine ribohydrolase, EC 3.2.2.3
   H2O + Uridine ⇌ Uracil + D-Ribose  (cytosol)
   Genes: QQR24943_1
2. Uridine ribohydrolase, EC 3.2.2.3
   H2O + Uridine ⇌ Uracil + beta-D-Ribofuranose  (cytosol)
   Genes: QQR24943_1

pyruvate fermentation to propanoate I
1. (S)-malate hydro-lyase (fumarate-forming), EC 4.2.1.2
   L-Malate ⇌ H2O + Fumarate  (cytosol)
   Genes: QQR26629_1 or QQR27207_1

canavanine biosynthesis
1. L-Citrulline:L-aspartate ligase (AMP-forming), EC 6.3.4.5
   ATP + Citrulline + L-Aspartate → PPi + 2 H+ + AMP + L-Argininosuccinate  (cytosol)
   Genes: QQR26043_1
2. 2-(Nomega-L-arginino)succinate arginine-lyase (fumarate-forming), EC 4.3.2.1
   L-Argininosuccinate ⇌ Fumarate + L-Arginine  (cytosol)
   Genes: QQR26044_1

lactose degradation III
1. Lactose galactohydrolase, EC 3.2.1.23
   H2O + LACT → D-Glucose + Galactose  (cytosol)
   Genes: QQR24509_1 or QQR24563_1 or QQR24573_1 or QQR24715_1 or QQR25035_1 or QQR25333_1 or QQR25383_1 or QQR25969_1 or QQR26690_1 or QQR27537_1 or QQR27597_1 or QQR27750_1 or QQR27975_1 or QQR27977_1 or QQR28205_1 or QQR28258_1
2. Lactose galactohydrolase, EC 3.2.1.23
   H2O + LACT → Galactose + ALPHA-D-GLUCOSE  (cytosol)
   Genes: QQR24509_1 or QQR24563_1 or QQR24573_1 or QQR24715_1 or QQR25035_1 or QQR25333_1 or QQR25383_1 or QQR25969_1 or QQR26690_1 or QQR27537_1 or QQR27597_1 or QQR27750_1 or QQR27975_1 or QQR27977_1 or QQR28205_1 or QQR28258_1

cannabinoid biosynthesis
1. Butanoate:CoA ligase (AMP-forming), EC 6.2.1.2
   ATP + CoA + Butyrate → PPi + H+ + AMP + Butyryl-CoA  (cytosol)

long-chain fatty acid activation
1. Butanoate:CoA ligase (AMP-forming), EC 6.2.1.2
   ATP + CoA + Butyrate → PPi + H+ + AMP + Butyryl-CoA  (cytosol)

capsaicin biosynthesis
1. Butanoate:CoA ligase (AMP-forming), EC 6.2.1.2
   ATP + CoA + Butyrate → PPi + H+ + AMP + Butyryl-CoA  (cytosol)

wax esters biosynthesis II
1. Butanoate:CoA ligase (AMP-forming), EC 6.2.1.2
   ATP + CoA + Butyrate → PPi + H+ + AMP + Butyryl-CoA  (cytosol)

gamma-linolenate biosynthesis II (animals)
1. Butanoate:CoA ligase (AMP-forming), EC 6.2.1.2
   ATP + CoA + Butyrate → PPi + H+ + AMP + Butyryl-CoA  (cytosol)

linoleate biosynthesis II (animals)
1. Butanoate:CoA ligase (AMP-forming), EC 6.2.1.2
   ATP + CoA + Butyrate → PPi + H+ + AMP + Butyryl-CoA  (cytosol)

phosphatidylcholine acyl editing
1. Butanoate:CoA ligase (AMP-forming), EC 6.2.1.2
   ATP + CoA + Butyrate → PPi + H+ + AMP + Butyryl-CoA  (cytosol)

alkane biosynthesis II
1. Butanoate:CoA ligase (AMP-forming), EC 6.2.1.2
   ATP + CoA + Butyrate → PPi + H+ + AMP + Butyryl-CoA  (cytosol)

icosapentaenoate biosynthesis II (6-desaturase, mammals)
1. Butanoate:CoA ligase (AMP-forming), EC 6.2.1.2
   ATP + CoA + Butyrate → PPi + H+ + AMP + Butyryl-CoA  (cytosol)

icosapentaenoate biosynthesis III (8-desaturase, mammals)
1. Butanoate:CoA ligase (AMP-forming), EC 6.2.1.2
   ATP + CoA + Butyrate → PPi + H+ + AMP + Butyryl-CoA  (cytosol)

AC-BUT-COATRANS
1. Butanoyl-CoA:acetate CoA-transferase, EC 2.8.3.1, 2.8.3.8
   Acetate + Butyryl-CoA ⇌ Acetyl-CoA + Butyrate  (cytosol)
   Genes: QQR24689_1 or QQR28445_1

formaldehyde oxidation VII (THF pathway)
1. 5,10-methylenetetrahydrofolate:NADP+ oxidoreductase, EC 1.5.1.5
   NADP + 5-10-Methylenetetrahydrofolate ⇌ NADPH + 5-10-Methenyltetrahydrofolate  (cytosol)
   Genes: QQR28104_1
2. 5,10-Methenyltetrahydrofolate 5-hydrolase(decyclizing), EC 3.5.4.9
   H2O + 5-10-Methenyltetrahydrofolate ⇌ H+ + 10-Formyltetrahydrofolate  (cytosol)
   Genes: QQR28104_1

L-proline degradation II (reductive Stickland reaction)
1. proline racemase, EC 5.1.1.4
   L-Proline ⇌ D-Proline  (cytosol)
   Genes: QQR26689_1

4-hydroxymandelate degradation
1. 4-hydroxybenzaldehyde:NAD+ oxidoreductase, EC 1.2.1.28
   H2O + NAD + p-Hydroxybenzaldehyde ⇌ 2 H+ + NADH + 4-Hydroxybenzoate  (cytosol)
   Genes: QQR27115_1
2. 3-hydroxybenzaldehyde:NAD+ oxidoreductase, EC 1.2.1.28
   H2O + NAD + 3-Hydroxybenzaldehyde ⇌ 2 H+ + NADH + 3-Hydroxybenzoate  (cytosol)
   Genes: QQR27115_1

4-hydroxybenzoate biosynthesis IV (plants)
1. 4-hydroxybenzaldehyde:NAD+ oxidoreductase, EC 1.2.1.28
   H2O + NAD + p-Hydroxybenzaldehyde ⇌ 2 H+ + NADH + 4-Hydroxybenzoate  (cytosol)
   Genes: QQR27115_1
2. 3-hydroxybenzaldehyde:NAD+ oxidoreductase, EC 1.2.1.28
   H2O + NAD + 3-Hydroxybenzaldehyde ⇌ 2 H+ + NADH + 3-Hydroxybenzoate  (cytosol)
   Genes: QQR27115_1

mevalonate degradation
1. (S)-3-hydroxy-3-methylglutaryl-CoA acetoacetate-lyase (acetyl-CoA-forming), EC 4.1.3.4
   HMG-CoA → Acetyl-CoA + Acetoacetate  (cytosol)
2. 3-hydroxy-3-(4-methylpent-3-en-1-yl)glutaryl-CoA acetate-lyase (7-methyl-3-oxooct-6-enoyl-CoA-forming), EC 4.1.3.4
   3-Hydroxy-3-(4-methylpent-3-en-1-yl)glutaryl-CoA ⇌ Acetate + 7-Methyl-3-oxo-6-octenoyl-CoA  (cytosol)

L-serine biosynthesis II
1. D-Glycerate:NAD+ 2-oxidoreductase, EC 1.1.1.26
   NAD + Glycerate ⇌ H+ + NADH + Hydroxypyruvate  (cytosol)
   Genes: QQR24785_1 or QQR26007_1 or QQR27802_1
2. D-Glycerate:NADP+ 2-oxidoreductase, EC 1.1.1.81
   NADP + Glycerate ⇌ H+ + NADPH + Hydroxypyruvate  (cytosol)
   Genes: QQR26007_1 or QQR27802_1

L-citrulline degradation
1. Carbamoyl-phosphate:L-ornithine carbamoyltransferase, EC 2.1.3.3
   Carbamoylphosphate + Ornithine → Phosphate + H+ + Citrulline  (cytosol)
   Genes: QQR26049_1

L-ornithine degradation II (Stickland reaction)
1. Carbamoyl-phosphate:L-ornithine carbamoyltransferase, EC 2.1.3.3
   Carbamoylphosphate + Ornithine → Phosphate + H+ + Citrulline  (cytosol)
   Genes: QQR26049_1

ARGDEGRAD-PWY2
1. Carbamoyl-phosphate:L-ornithine carbamoyltransferase, EC 2.1.3.3
   Carbamoylphosphate + Ornithine → Phosphate + H+ + Citrulline  (cytosol)
   Genes: QQR26049_1

4-nitrotoluene degradation I
1. Benzaldehyde:NAD+ oxidoreductase, EC 1.2.1.28
   H2O + NAD + Benzaldehyde ⇌ 2 H+ + NADH + Benzoate  (cytosol)
   Genes: QQR27115_1
2. 3,4-Dihydroxyphenylacetaldehyde:NAD+ oxidoreductase, EC 1.2.1.3, 1.1.1.70
   H2O + NAD + Protocatechuatealdehyde ⇌ 2 H+ + NADH + Homoprotocatechuate  (cytosol)
   Genes: QQR27115_1

p-cymene degradation to p-cumate
1. Benzaldehyde:NAD+ oxidoreductase, EC 1.2.1.28
   H2O + NAD + Benzaldehyde ⇌ 2 H+ + NADH + Benzoate  (cytosol)
   Genes: QQR27115_1
2. 3,4-Dihydroxyphenylacetaldehyde:NAD+ oxidoreductase, EC 1.2.1.3, 1.1.1.70
   H2O + NAD + Protocatechuatealdehyde ⇌ 2 H+ + NADH + Homoprotocatechuate  (cytosol)
   Genes: QQR27115_1

(-)-dehydrodiconiferyl alcohol degradation
1. Benzaldehyde:NAD+ oxidoreductase, EC 1.2.1.28
   H2O + NAD + Benzaldehyde ⇌ 2 H+ + NADH + Benzoate  (cytosol)
   Genes: QQR27115_1
2. 3,4-Dihydroxyphenylacetaldehyde:NAD+ oxidoreductase, EC 1.2.1.3, 1.1.1.70
   H2O + NAD + Protocatechuatealdehyde ⇌ 2 H+ + NADH + Homoprotocatechuate  (cytosol)
   Genes: QQR27115_1

aminopropanol phosphate biosynthesis II
1. L-Threonine:NAD+ oxidoreductase, EC 1.1.1.103
   NAD + L-Threonine → H+ + NADH + L-2-Amino-acetoacetate  (cytosol)
   Genes: QQR24470_1
2. (R)-1-Aminopropan-2-ol:NAD+ oxidoreductase, EC 1.1.1.75
   NAD + 1-Aminopropan-2-ol ⇌ H+ + NADH + Aminoacetone  (cytosol)
   Genes: QQR25134_1

L-threonine degradation II
1. L-Threonine:NAD+ oxidoreductase, EC 1.1.1.103
   NAD + L-Threonine → H+ + NADH + L-2-Amino-acetoacetate  (cytosol)
   Genes: QQR24470_1

UDP-beta-L-arabinose biosynthesis I (from UDP-alpha-D-xylose)
1. UDP-L-arabinose 4-epimerase, EC 5.1.3.5
   UDP-L-arabinose ⇌ UDP-xylose  (cytosol)
   Genes: QQR24878_1

Rapoport-Luebering glycolytic shunt
1. 2,3-bisphospho-D-glycerate 2-phosphohydrolase, EC 5.4.2.11, 3.1.3.13
   H2O + DPG → Phosphate + 2 H+ + 3-Phosphoglycerate  (cytosol)
   Genes: QQR27014_1
2. 2-Phospho-D-glycerate 2,3-phosphomutase, EC 5.4.2.12
   2-Phospho-D-glycerate ⇌ 3-Phosphoglycerate  (cytosol)
   Genes: QQR24557_1 or QQR27014_1

D-galacturonate degradation I
1. D-altronate hydro-lyase (2-dehydro-3-deoxy-D-gluconate-forming), EC 4.2.1.7
   D-Altronate → H2O + 2-keto-3-deoxygluconate  (cytosol)
   Genes: QQR27789_1

myo-inositol degradation I
1. ATP:5-dehydro-2-deoxy-D-gluconate 6-phosphotransferase, EC 2.7.1.92
   ATP + 5-Dehydro-2-deoxy-D-gluconate → H+ + ADP + DKHP  (cytosol)
   Genes: QQR24473_1
2. 2-Deoxy-5-keto-D-gluconic acid 6-phosphate Dihydroxyacetone phosphate-lyase, EC 4.1.2.29
   DKHP ⇌ Glycerone-phosphate + 3-Oxopropanoate  (cytosol)
   Genes: QQR24535_1 or QQR28087_1

D-arabitol degradation
1. ATP:D-xylulose 5-phosphotransferase, EC 2.7.1.17
   ATP + D-Lyxulose → H+ + ADP + D-Xylulose5-phosphate  (cytosol)
   Genes: QQR28319_1

xylitol degradation
1. ATP:D-xylulose 5-phosphotransferase, EC 2.7.1.17
   ATP + D-Lyxulose → H+ + ADP + D-Xylulose5-phosphate  (cytosol)
   Genes: QQR28319_1

D-xylose degradation I
1. ATP:D-xylulose 5-phosphotransferase, EC 2.7.1.17
   ATP + D-Lyxulose → H+ + ADP + D-Xylulose5-phosphate  (cytosol)
   Genes: QQR28319_1

L-histidine degradation III
1. 5,10-Methenyltetrahydrofolate 5-hydrolase(decyclizing), EC 3.5.4.9
   H2O + 5-10-Methenyltetrahydrofolate ⇌ H+ + 10-Formyltetrahydrofolate  (cytosol)
   Genes: QQR28104_1

tetrahydrofolate salvage from 5,10-methenyltetrahydrofolate
1. 5,10-Methenyltetrahydrofolate 5-hydrolase(decyclizing), EC 3.5.4.9
   H2O + 5-10-Methenyltetrahydrofolate ⇌ H+ + 10-Formyltetrahydrofolate  (cytosol)
   Genes: QQR28104_1

geranyl diphosphate biosynthesis
1. Dimethylallyl-diphosphate:isopentenyl-diphosphate, EC 2.5.1.1
   Isopentenyldiphosphate + DMAPP ⇌ PPi + H+ + Geranyldiphosphate  (cytosol)
   Genes: QQR26453_1

trans, trans-farnesyl diphosphate biosynthesis
1. Dimethylallyl-diphosphate:isopentenyl-diphosphate, EC 2.5.1.1
   Isopentenyldiphosphate + DMAPP ⇌ PPi + H+ + Geranyldiphosphate  (cytosol)
   Genes: QQR26453_1
2. Geranyl-diphosphate:isopentenyl-diphosphate geranyltrans-transferase, EC 2.5.1.10
   Isopentenyldiphosphate + Geranyldiphosphate → PPi + H+ + Farnesyldiphosphate  (cytosol)
   Genes: QQR26453_1

(3S)-linalool biosynthesis
1. Dimethylallyl-diphosphate:isopentenyl-diphosphate, EC 2.5.1.1
   Isopentenyldiphosphate + DMAPP ⇌ PPi + H+ + Geranyldiphosphate  (cytosol)
   Genes: QQR26453_1

linalool biosynthesis I
1. Dimethylallyl-diphosphate:isopentenyl-diphosphate, EC 2.5.1.1
   Isopentenyldiphosphate + DMAPP ⇌ PPi + H+ + Geranyldiphosphate  (cytosol)
   Genes: QQR26453_1

ipsdienol biosynthesis
1. Dimethylallyl-diphosphate:isopentenyl-diphosphate, EC 2.5.1.1
   Isopentenyldiphosphate + DMAPP ⇌ PPi + H+ + Geranyldiphosphate  (cytosol)
   Genes: QQR26453_1

viridicatumtoxin biosynthesis
1. Dimethylallyl-diphosphate:isopentenyl-diphosphate, EC 2.5.1.1
   Isopentenyldiphosphate + DMAPP ⇌ PPi + H+ + Geranyldiphosphate  (cytosol)
   Genes: QQR26453_1

(3R)-linalool biosynthesis
1. Dimethylallyl-diphosphate:isopentenyl-diphosphate, EC 2.5.1.1
   Isopentenyldiphosphate + DMAPP ⇌ PPi + H+ + Geranyldiphosphate  (cytosol)
   Genes: QQR26453_1

L-glutamate degradation IX (via 4-aminobutanoate)
1. 3-Sulfo-L-alanine carboxy-lyase (taurine-forming), EC 4.1.1.29
   H+ + L-Cysteate → CO2 + Taurine  (cytosol)
   Genes: QQR25537_1

taurine biosynthesis I
1. 3-Sulfo-L-alanine carboxy-lyase (taurine-forming), EC 4.1.1.29
   H+ + L-Cysteate → CO2 + Taurine  (cytosol)
   Genes: QQR25537_1

nicotinate degradation III
1. nicotinate:NADP+ 6-oxidoreductase (hydroxylating), EC 1.17.1.5, 1.5.1.13
   H+ + NADPH + 6-Hydroxynicotinate → H2O + NADP + Niacin  (cytosol)
   Genes: QQR27940_1
2. (2R,3S)-2,3-dimethylmalate hydro-lyase (dimethylmaleate-forming), EC 4.2.1.85
   2,3-Dimethylmalate ⇌ H2O + Dimethylmaleic acid  (cytosol)
   Genes: (QQR25663_1 or QQR25884_1) and QQR25885_1

L-tyrosine biosynthesis II
1. L-arogenate:2-oxoglutarate aminotransferase, EC 2.6.1.78
   Oxaloacetate + Pretyrosine ⇌ L-Aspartate + Prephenate  (cytosol)
   Genes: QQR27330_1 or QQR28024_1
2. L-arogenate:2-oxoglutarate aminotransferase, EC 2.6.1.79
   2-Oxoglutarate + Pretyrosine ⇌ L-Glutamate + Prephenate  (cytosol)
   Genes: QQR28024_1

L-phenylalanine biosynthesis II
1. L-arogenate:2-oxoglutarate aminotransferase, EC 2.6.1.78
   Oxaloacetate + Pretyrosine ⇌ L-Aspartate + Prephenate  (cytosol)
   Genes: QQR27330_1 or QQR28024_1
2. L-arogenate:2-oxoglutarate aminotransferase, EC 2.6.1.79
   2-Oxoglutarate + Pretyrosine ⇌ L-Glutamate + Prephenate  (cytosol)
   Genes: QQR28024_1

L-tyrosine biosynthesis III
1. L-arogenate:2-oxoglutarate aminotransferase, EC 2.6.1.78
   Oxaloacetate + Pretyrosine ⇌ L-Aspartate + Prephenate  (cytosol)
   Genes: QQR27330_1 or QQR28024_1
2. L-arogenate:2-oxoglutarate aminotransferase, EC 2.6.1.79
   2-Oxoglutarate + Pretyrosine ⇌ L-Glutamate + Prephenate  (cytosol)
   Genes: QQR28024_1

L-rhamnose degradation I
1. L-xylulose 1-phosphate glycolaldehyde-lyase (glycerone-phosphate-forming), EC 4.1.2.19
   L-Xylulose 1-phosphate ⇌ Glycerone-phosphate + Glycolaldehyde  (cytosol)
   Genes: QQR27526_1
2. L-Rhamnulose-1-phosphate lactaldehyde-lyase, EC 4.1.2.19
   L-Rhamnulose 1-phosphate ⇌ Glycerone-phosphate + L-Lactaldehyde  (cytosol)
   Genes: QQR27526_1

3-dehydroquinate biosynthesis I
1. Phosphoenolpyruvate:D-erythrose-4-phosphate C-(1-carboxyvinyl)transferase (phosphate hydrolysing, 2-carboxy-2-oxoethyl-forming), EC 2.5.1.54, 4.1.2.15
   H2O + Phosphoenolpyruvate + D-Erythrose4-phosphate → Phosphate + DAHP  (cytosol)
   Genes: QQR24456_1 or QQR26488_1
2. 2-Dehydro-3-deoxy-D-arabino-heptonate 7-phosphate phosphate-lyase (cyclyzing), EC 4.2.3.4, 4.6.1.3
   DAHP → Phosphate + 5-Dehydroquinate  (cytosol)
   Genes: QQR24458_1

shikimate degradation II
1. L-quinate:NAD+ 3-oxidoreductase, EC 1.1.1.282
   NAD + Quinate ⇌ H+ + NADH + 5-Dehydroquinate  (cytosol)
   Genes: QQR26484_1

type IV lipoteichoic acid biosynthesis (S. pneumoniae)
1. CTP:choline-phosphate cytidylyltransferase, EC 2.7.7.15
   CTP + Phosphocholine ⇌ PPi + CDPcholine  (cytosol)
2. CTP:choline-phosphate cytidylyltransferase, EC 2.7.7.15
   CTP + 2-Trimethylaminoethylphosphonate ⇌ PPi + CMP-2-trimethylaminoethylphosphonate  (cytosol)

cell-surface glycoconjugate-linked phosphocholine biosynthesis
1. CTP:choline-phosphate cytidylyltransferase, EC 2.7.7.15
   CTP + Phosphocholine ⇌ PPi + CDPcholine  (cytosol)
2. CTP:choline-phosphate cytidylyltransferase, EC 2.7.7.15
   CTP + 2-Trimethylaminoethylphosphonate ⇌ PPi + CMP-2-trimethylaminoethylphosphonate  (cytosol)

L-lysine degradation XI (mammalian)
1. L-2-Aminoadipate:2-oxoglutarate aminotransferase, EC 2.6.1.39
   2-Oxoglutarate + L-2-Aminoadipate ⇌ L-Glutamate + 2-Oxoadipate  (cytosol)
   Genes: QQR28024_1

L-lysine degradation V
1. L-2-Aminoadipate:2-oxoglutarate aminotransferase, EC 2.6.1.39
   2-Oxoglutarate + L-2-Aminoadipate ⇌ L-Glutamate + 2-Oxoadipate  (cytosol)
   Genes: QQR28024_1

L-lysine degradation II (L-pipecolate pathway)
1. L-2-Aminoadipate:2-oxoglutarate aminotransferase, EC 2.6.1.39
   2-Oxoglutarate + L-2-Aminoadipate ⇌ L-Glutamate + 2-Oxoadipate  (cytosol)
   Genes: QQR28024_1

methyl phomopsenoate biosynthesis
1. Geranyl-diphosphate:isopentenyl-diphosphate geranyltrans-transferase, EC 2.5.1.10
   Isopentenyldiphosphate + Geranyldiphosphate → PPi + H+ + Farnesyldiphosphate  (cytosol)
   Genes: QQR26453_1
2. trans,trans-Farnesyl-diphosphate:isopentenyl-diphosphate farnesyltranstransferase, EC 2.5.1.29
   Isopentenyldiphosphate + Farnesyldiphosphate → PPi + H+ + Geranylgeranyl diphosphate  (cytosol)
   Genes: QQR26453_1

Entner-Doudoroff shunt
1. 6-Phospho-D-gluconate hydro-lyase(2-dehydro-3-deoxy-6-phospho-D-gluconate-forming), EC 4.2.1.12
   6-Phospho-D-gluconate → H2O + 2-Keto-3-deoxy-6-phosphogluconate  (cytosol)
   Genes: QQR26760_1
2. 6-Phospho-D-gluconate hydro-lyase(2-dehydro-3-deoxy-6-phospho-D-gluconate-forming), EC 4.2.1.12
   6-Phospho-D-gluconate → H2O + 2-Dehydro-3-deoxy-D-galactonate 6-phosphate  (cytosol)
   Genes: QQR26760_1

geranylgeranyl diphosphate biosynthesis
1. trans,trans-Farnesyl-diphosphate:isopentenyl-diphosphate farnesyltranstransferase, EC 2.5.1.29
   Isopentenyldiphosphate + Farnesyldiphosphate → PPi + H+ + Geranylgeranyl diphosphate  (cytosol)
   Genes: QQR26453_1

fusicoccin A biosynthesis
1. trans,trans-Farnesyl-diphosphate:isopentenyl-diphosphate farnesyltranstransferase, EC 2.5.1.29
   Isopentenyldiphosphate + Farnesyldiphosphate → PPi + H+ + Geranylgeranyl diphosphate  (cytosol)
   Genes: QQR26453_1

plaunotol biosynthesis
1. trans,trans-Farnesyl-diphosphate:isopentenyl-diphosphate farnesyltranstransferase, EC 2.5.1.29
   Isopentenyldiphosphate + Farnesyldiphosphate → PPi + H+ + Geranylgeranyl diphosphate  (cytosol)
   Genes: QQR26453_1

paspaline biosynthesis
1. trans,trans-Farnesyl-diphosphate:isopentenyl-diphosphate farnesyltranstransferase, EC 2.5.1.29
   Isopentenyldiphosphate + Farnesyldiphosphate → PPi + H+ + Geranylgeranyl diphosphate  (cytosol)
   Genes: QQR26453_1

brassicicene C biosynthesis
1. trans,trans-Farnesyl-diphosphate:isopentenyl-diphosphate farnesyltranstransferase, EC 2.5.1.29
   Isopentenyldiphosphate + Farnesyldiphosphate → PPi + H+ + Geranylgeranyl diphosphate  (cytosol)
   Genes: QQR26453_1

ophiobolin F biosynthesis
1. trans,trans-Farnesyl-diphosphate:isopentenyl-diphosphate farnesyltranstransferase, EC 2.5.1.29
   Isopentenyldiphosphate + Farnesyldiphosphate → PPi + H+ + Geranylgeranyl diphosphate  (cytosol)
   Genes: QQR26453_1

fructose degradation
1. ATP:D-fructose-1-phosphate 6-phosphotransferase, EC 2.7.1.56
   ATP + D-fructose-1-phosphate → H+ + ADP + D-fructose-1,6-bisphosphate  (cytosol)
   Genes: QQR25222_1
2. ATP:D-tagatose-6-phosphate 1-phosphotransferase, EC 2.7.1.144
   ATP + D-Tagatose 6-phosphate → H+ + ADP + D-Tagatose 1,6-biphosphate  (cytosol)
   Genes: QQR25222_1 or QQR26884_1

ferrichrome A biosynthesis
1. (S)-3-Hydroxy-3-methylglutaryl-CoA hydro-lyase (trans-3-methylglutaconyl-CoA-forming), EC 4.2.1.18
   HMG-CoA ⇌ H2O + 3-Methylglutaconyl-CoA  (cytosol)
   Genes: QQR26031_1

N-acetylneuraminate and N-acetylmannosamine degradation I
1. N-Acetyl-D-glucosamine 6-phosphate 2-epimerase, EC 5.1.3.9
   N-Acetyl-D-glucosamine 6-phosphate ⇌ N-Acetylmannosamine 6-phosphate  (cytosol)
   Genes: QQR28165_1 or QQR28361_1
2. N-Acyl-D-glucosamine 6-phosphate 2-epimerase, EC 5.1.3.9
   N-Acyl-D-mannosamine 6-phosphate ⇌ N-Acyl-D-glucosamine 6-phosphate  (cytosol)
   Genes: QQR28165_1 or QQR28361_1

retinoate biosynthesis I
1. Retinol:NAD+ oxidoreductase, EC 1.1.1.1
   NAD + Retinol ⇌ H+ + NADH + Retinal  (cytosol)
   Genes: QQR24470_1

beta-alanine biosynthesis I
1. Tryptamine:oxygen oxidoreductase(deaminating)(flavin-containing), EC 1.4.3.4, 1.4.3.9
   H2O + O2 + Tryptamine → H2O2 + NH3 + Indoleacetaldehyde  (cytosol)
   Genes: QQR24842_1

N-methyl-Δ1-pyrrolinium cation biosynthesis
1. Tryptamine:oxygen oxidoreductase(deaminating)(flavin-containing), EC 1.4.3.4, 1.4.3.9
   H2O + O2 + Tryptamine → H2O2 + NH3 + Indoleacetaldehyde  (cytosol)
   Genes: QQR24842_1

D-arabinose degradation I
1. L-Fuculose-1-phosphate lactaldehyde-lyase, EC 4.1.2.17
   L-Fuculose1-phosphate ⇌ Glycerone-phosphate + L-Lactaldehyde  (cytosol)
   Genes: QQR24894_1

fucose degradation
1. L-Fuculose-1-phosphate lactaldehyde-lyase, EC 4.1.2.17
   L-Fuculose1-phosphate ⇌ Glycerone-phosphate + L-Lactaldehyde  (cytosol)
   Genes: QQR24894_1

lactate biosynthesis (archaea)
1. L-Fuculose-1-phosphate lactaldehyde-lyase, EC 4.1.2.17
   L-Fuculose1-phosphate ⇌ Glycerone-phosphate + L-Lactaldehyde  (cytosol)
   Genes: QQR24894_1

dTDP-D-forosamine biosynthesis
1. dTTP:alpha-D-glucose-1-phosphate thymidylyltransferase, EC 2.7.7.24
   Glucose-1-phosphate + TTP ⇌ PPi + dTDPglucose  (cytosol)
   Genes: QQR24845_1
2. dTDPglucose 4,6-hydro-lyase, EC 4.2.1.46
   dTDPglucose → H2O + dTDP-4-oxo-6-deoxy-D-glucose  (cytosol)
   Genes: QQR24844_1

dTDP-3-acetamido-alpha-D-fucose biosynthesis
1. dTTP:alpha-D-glucose-1-phosphate thymidylyltransferase, EC 2.7.7.24
   Glucose-1-phosphate + TTP ⇌ PPi + dTDPglucose  (cytosol)
   Genes: QQR24845_1
2. dTDPglucose 4,6-hydro-lyase, EC 4.2.1.46
   dTDPglucose → H2O + dTDP-4-oxo-6-deoxy-D-glucose  (cytosol)
   Genes: QQR24844_1

dTDP-D-olivose, dTDP-D-oliose and dTDP-D-mycarose biosynthesis
1. dTTP:alpha-D-glucose-1-phosphate thymidylyltransferase, EC 2.7.7.24
   Glucose-1-phosphate + TTP ⇌ PPi + dTDPglucose  (cytosol)
   Genes: QQR24845_1
2. dTDPglucose 4,6-hydro-lyase, EC 4.2.1.46
   dTDPglucose → H2O + dTDP-4-oxo-6-deoxy-D-glucose  (cytosol)
   Genes: QQR24844_1

dTDP-L-olivose biosynthesis
1. dTTP:alpha-D-glucose-1-phosphate thymidylyltransferase, EC 2.7.7.24
   Glucose-1-phosphate + TTP ⇌ PPi + dTDPglucose  (cytosol)
   Genes: QQR24845_1
2. dTDPglucose 4,6-hydro-lyase, EC 4.2.1.46
   dTDPglucose → H2O + dTDP-4-oxo-6-deoxy-D-glucose  (cytosol)
   Genes: QQR24844_1

dTDP-L-mycarose biosynthesis
1. dTTP:alpha-D-glucose-1-phosphate thymidylyltransferase, EC 2.7.7.24
   Glucose-1-phosphate + TTP ⇌ PPi + dTDPglucose  (cytosol)
   Genes: QQR24845_1
2. dTDPglucose 4,6-hydro-lyase, EC 4.2.1.46
   dTDPglucose → H2O + dTDP-4-oxo-6-deoxy-D-glucose  (cytosol)
   Genes: QQR24844_1

dTDP-L-megosamine biosynthesis
1. dTTP:alpha-D-glucose-1-phosphate thymidylyltransferase, EC 2.7.7.24
   Glucose-1-phosphate + TTP ⇌ PPi + dTDPglucose  (cytosol)
   Genes: QQR24845_1
2. dTDPglucose 4,6-hydro-lyase, EC 4.2.1.46
   dTDPglucose → H2O + dTDP-4-oxo-6-deoxy-D-glucose  (cytosol)
   Genes: QQR24844_1

dTDP-4-O-demethyl-beta-L-noviose biosynthesis
1. dTTP:alpha-D-glucose-1-phosphate thymidylyltransferase, EC 2.7.7.24
   Glucose-1-phosphate + TTP ⇌ PPi + dTDPglucose  (cytosol)
   Genes: QQR24845_1
2. dTDPglucose 4,6-hydro-lyase, EC 4.2.1.46
   dTDPglucose → H2O + dTDP-4-oxo-6-deoxy-D-glucose  (cytosol)
   Genes: QQR24844_1

dTDP-D-beta-fucofuranose biosynthesis
1. dTTP:alpha-D-glucose-1-phosphate thymidylyltransferase, EC 2.7.7.24
   Glucose-1-phosphate + TTP ⇌ PPi + dTDPglucose  (cytosol)
   Genes: QQR24845_1
2. dTDPglucose 4,6-hydro-lyase, EC 4.2.1.46
   dTDPglucose → H2O + dTDP-4-oxo-6-deoxy-D-glucose  (cytosol)
   Genes: QQR24844_1

dTDP-3-acetamido-3,6-dideoxy-alpha-D-glucose biosynthesis
1. dTTP:alpha-D-glucose-1-phosphate thymidylyltransferase, EC 2.7.7.24
   Glucose-1-phosphate + TTP ⇌ PPi + dTDPglucose  (cytosol)
   Genes: QQR24845_1
2. dTDPglucose 4,6-hydro-lyase, EC 4.2.1.46
   dTDPglucose → H2O + dTDP-4-oxo-6-deoxy-D-glucose  (cytosol)
   Genes: QQR24844_1

dTDP-6-deoxy-alpha-D-allose biosynthesis
1. dTTP:alpha-D-glucose-1-phosphate thymidylyltransferase, EC 2.7.7.24
   Glucose-1-phosphate + TTP ⇌ PPi + dTDPglucose  (cytosol)
   Genes: QQR24845_1
2. dTDPglucose 4,6-hydro-lyase, EC 4.2.1.46
   dTDPglucose → H2O + dTDP-4-oxo-6-deoxy-D-glucose  (cytosol)
   Genes: QQR24844_1

dTDP-alpha-D-mycaminose biosynthesis
1. dTTP:alpha-D-glucose-1-phosphate thymidylyltransferase, EC 2.7.7.24
   Glucose-1-phosphate + TTP ⇌ PPi + dTDPglucose  (cytosol)
   Genes: QQR24845_1
2. dTDPglucose 4,6-hydro-lyase, EC 4.2.1.46
   dTDPglucose → H2O + dTDP-4-oxo-6-deoxy-D-glucose  (cytosol)
   Genes: QQR24844_1

dTDP-beta-L-4-epi-vancosamine biosynthesis
1. dTTP:alpha-D-glucose-1-phosphate thymidylyltransferase, EC 2.7.7.24
   Glucose-1-phosphate + TTP ⇌ PPi + dTDPglucose  (cytosol)
   Genes: QQR24845_1
2. dTDPglucose 4,6-hydro-lyase, EC 4.2.1.46
   dTDPglucose → H2O + dTDP-4-oxo-6-deoxy-D-glucose  (cytosol)
   Genes: QQR24844_1

dTDP-beta-L-digitoxose biosynthesis
1. dTTP:alpha-D-glucose-1-phosphate thymidylyltransferase, EC 2.7.7.24
   Glucose-1-phosphate + TTP ⇌ PPi + dTDPglucose  (cytosol)
   Genes: QQR24845_1
2. dTDPglucose 4,6-hydro-lyase, EC 4.2.1.46
   dTDPglucose → H2O + dTDP-4-oxo-6-deoxy-D-glucose  (cytosol)
   Genes: QQR24844_1

dTDP-D-ravidosamine and dTDP-4-acetyl-D-ravidosamine biosynthesis
1. dTTP:alpha-D-glucose-1-phosphate thymidylyltransferase, EC 2.7.7.24
   Glucose-1-phosphate + TTP ⇌ PPi + dTDPglucose  (cytosol)
   Genes: QQR24845_1
2. dTDPglucose 4,6-hydro-lyase, EC 4.2.1.46
   dTDPglucose → H2O + dTDP-4-oxo-6-deoxy-D-glucose  (cytosol)
   Genes: QQR24844_1

dTDP-L-daunosamine biosynthesis
1. dTTP:alpha-D-glucose-1-phosphate thymidylyltransferase, EC 2.7.7.24
   Glucose-1-phosphate + TTP ⇌ PPi + dTDPglucose  (cytosol)
   Genes: QQR24845_1
2. dTDPglucose 4,6-hydro-lyase, EC 4.2.1.46
   dTDPglucose → H2O + dTDP-4-oxo-6-deoxy-D-glucose  (cytosol)
   Genes: QQR24844_1

dTDP-sibirosamine biosynthesis
1. dTTP:alpha-D-glucose-1-phosphate thymidylyltransferase, EC 2.7.7.24
   Glucose-1-phosphate + TTP ⇌ PPi + dTDPglucose  (cytosol)
   Genes: QQR24845_1
2. dTDPglucose 4,6-hydro-lyase, EC 4.2.1.46
   dTDPglucose → H2O + dTDP-4-oxo-6-deoxy-D-glucose  (cytosol)
   Genes: QQR24844_1

DIBOA-glucoside biosynthesis
1. (1S,2R)-1-C-(indol-3-yl)glycerol 3-phosphate D-glyceraldehyde-3-phosphate-lyase, EC 4.2.1.20
   Indoleglycerol phosphate ⇌ indol + Glyceraldehyde3-phosphate  (cytosol)
   Genes: QQR25057_1 and QQR25058_1

testosterone and androsterone degradation to androstendione
1. Estradiol-17beta:NAD+ 17-oxidoreductase, EC 1.1.1.62
   NAD + Estradiol ⇌ H+ + NADH + Estrone  (cytosol)
2. Estradiol-17beta:NADP+ 17-oxidoreductase, EC 1.1.1.62
   NADP + Estradiol ⇌ H+ + NADPH + Estrone  (cytosol)

glycerol degradation III
1. Propane-1,3-diol:NAD+ 1-oxidoreductase, EC 1.1.1.1
   H+ + NADH + Propanal ⇌ NAD + Optal  (cytosol)
   Genes: QQR24470_1
2. propane-1,3-diol:NAD+ 1-oxidoreductase, EC 1.1.1.202
   NAD + 1,3-Propanediol ⇌ H+ + NADH + 3-Hydroxypropanal  (cytosol)
   Genes: QQR24470_1

D-xylose degradation VI
1. D-Xylonate hydro-lyase, EC 4.2.1.82
   D-Xylonate → H2O + 2-Dehydro-3-deoxy-D-xylonate  (cytosol)
   Genes: QQR26760_1

L-arabinose degradation V
1. L-Arabinonate hydro-lyase, EC 4.2.1.25
   L-Arabinonate → H2O + 2-Dehydro-3-deoxy-L-pentonate  (cytosol)
   Genes: QQR26760_1

capsiconiate biosynthesis
1. coniferyl alcohol:NADP+ oxidoreductase, EC 1.1.1.195
   NADP + Coniferol ⇌ H+ + NADPH + Ferulaldehyde  (cytosol)
   Genes: QQR24470_1

salicortin biosynthesis
1. Phenylethylalcohol:NAD+ oxidoreductase, EC 1.1.1.1
   NAD + 2-phenylethanol ⇌ H+ + NADH + alpha-Tolualdehyde  (cytosol)
   Genes: QQR24470_1
2. 4-Hydroxyphenylethanol:NAD+ oxidoreductase, EC 1.1.1.1
   NAD + Tyrosol ⇌ H+ + NADH + 4-Hydroxyphenylacetaldehyde  (cytosol)
   Genes: QQR24470_1

phenylmercury acetate degradation
1. Hg:NADP+ oxidoreductase, EC 1.16.1.1
   H+ + NADPH + Hg2+ → NADP + Hg  (cytosol)
   Genes: QQR27297_1

D-arabinose degradation IV
1. D-Arabinonate hydro-lyase, EC 4.2.1.5
   D-Arabinonate → H2O + 2-Dehydro-3-deoxy-D-xylonate  (cytosol)
   Genes: QQR27789_1

D-galactonate degradation
1. D-Galactonate hydro-lyase, EC 4.2.1.140, 4.2.1.6
   D-Galactonate → H2O + 2-Dehydro-3-deoxy-D-galactonate  (cytosol)
   Genes: QQR26760_1

acrylate degradation II
1. 3-Hydroxypropionyl-CoA hydro-lyase, EC 4.2.1.116
   3-Hydroxypropanoyl-CoA ⇌ H2O + Acrylyl-CoA  (cytosol)
   Genes: QQR26031_1

gallate biosynthesis
1. 3-Dehydroquinate hydro-lyase, EC 4.2.1.10
   5-Dehydroquinate → H2O + 3-Dehydroshikimate  (cytosol)
   Genes: QQR26479_1

quinate degradation I
1. 3-Dehydroquinate hydro-lyase, EC 4.2.1.10
   5-Dehydroquinate → H2O + 3-Dehydroshikimate  (cytosol)
   Genes: QQR26479_1

serotonin and melatonin biosynthesis
1. S-Adenosyl-L-homocysteine:N-acetylserotonin O-methyltransferase, EC 2.1.1.4
   S-Adenosyl-L-methionine + N-Acetylserotonin ⇌ H+ + S-Adenosyl-homocysteine + Melatonin  (cytosol)
   Genes: QQR25977_1 or QQR27214_1
2. S-Adenosyl-L-methionine:N-acetylserotonin O-methyltransferase, EC 2.1.1.4
   S-Adenosyl-L-methionine + 5-Hydroxyindoleacetate ⇌ H+ + S-Adenosyl-homocysteine + 5-Methoxyindoleacetate  (cytosol)
   Genes: QQR25977_1 or QQR27214_1